Fatty acid biosynthesis in an organism or community that the file does not name
Subsystem of bin56_SPAdes_re-assembly_contigs.fa_assembly.RAST.mdl (vicru93/Community-scale-metabolic-modelling-in-AD), a genome-scale metabolic model of an organism or community that the file does not name. It holds 8 reactions and 2 genes.
The model file names no subsystems; reactions are grouped by the subsystem or pathway that their identifiers have in BiGG, VMH, KEGG or MetaCyc, so a group may be only a fragment of its pathway.

1. butyryl-[acyl-carrier protein]:malonyl-[acyl-carrier-protein] C-acyltransferase (decarboxylating) (rxn05346_c0), EC 2.3.1.41, 2.3.1.85, 2.3.1.179, 2.3.1.86, 2.3.1.180
   Butyryl-ACP + Malonyl-acyl-carrierprotein- => CO2 + 3-Oxohexanoyl-[acp] + ACP  (cytosol)
   Genes: bin56_SPAdes_re-assembly_contigs.fa_assembly.RAST.CDS.464_mRNA and bin56_SPAdes_re-assembly_contigs.fa_assembly.RAST.CDS.464

2. hexanoyl-[acyl-carrier protein]:malonyl-[acyl-carrier-protein] C-acyltransferase (decarboxylating) (rxn05350_c0), EC 2.3.1.41, 2.3.1.85, 2.3.1.179, 2.3.1.86, 2.3.1.180
   H+ + Hexanoyl-ACP + Malonyl-acyl-carrierprotein- => CO2 + 3-oxooctanoyl-acp + ACP  (cytosol)
   Genes: bin56_SPAdes_re-assembly_contigs.fa_assembly.RAST.CDS.464_mRNA and bin56_SPAdes_re-assembly_contigs.fa_assembly.RAST.CDS.464

3. Decanoyl-[acyl-carrier protein]:malonyl-[acyl-carrier-protein] C-acyltransferase (decarboxylating) (rxn05348_c0), EC 2.3.1.41, 2.3.1.85, 2.3.1.179, 2.3.1.86, 2.3.1.180
   Decanoyl-ACP + Malonyl-acyl-carrierprotein- => CO2 + 3-oxododecanoyl-acp + ACP  (cytosol)
   Genes: bin56_SPAdes_re-assembly_contigs.fa_assembly.RAST.CDS.464_mRNA and bin56_SPAdes_re-assembly_contigs.fa_assembly.RAST.CDS.464

4. dodecanoyl-[acyl-carrier-protein]:malonyl-[acyl-carrier-protein] C-acyltransferase (decarboxylating) (rxn05345_c0), EC 2.3.1.41, 2.3.1.85, 2.3.1.179, 2.3.1.86, 2.3.1.180
   Dodecanoyl-ACP + Malonyl-acyl-carrierprotein- => CO2 + 3-oxotetradecanoyl-acp + ACP  (cytosol)
   Genes: bin56_SPAdes_re-assembly_contigs.fa_assembly.RAST.CDS.464_mRNA and bin56_SPAdes_re-assembly_contigs.fa_assembly.RAST.CDS.464

5. Acyl-[acyl-carrier-protein]:malonyl-[acyl-carrier-protein] C-acyltransferase (decarboxylating) (rxn05347_c0), EC 2.3.1.41, 2.3.1.85, 2.3.1.179, 2.3.1.86, 2.3.1.180
   Malonyl-acyl-carrierprotein- + Acetyl-ACP => CO2 + Acetoacetyl-ACP + ACP  (cytosol)
   Genes: bin56_SPAdes_re-assembly_contigs.fa_assembly.RAST.CDS.464_mRNA and bin56_SPAdes_re-assembly_contigs.fa_assembly.RAST.CDS.464

6. Tetradecanoyl-[acyl-carrier protein]:malonyl-[acyl-carrier-protein] C-acyltransferase (decarboxylating) (rxn05344_c0), EC 2.3.1.41, 2.3.1.85, 2.3.1.179, 2.3.1.86, 2.3.1.180
   Myristoyl-ACP + Malonyl-acyl-carrierprotein- => CO2 + 3-oxohexadecanoyl-acp + ACP  (cytosol)
   Genes: bin56_SPAdes_re-assembly_contigs.fa_assembly.RAST.CDS.464_mRNA and bin56_SPAdes_re-assembly_contigs.fa_assembly.RAST.CDS.464

7. Octanoyl-[acyl-carrier protein]:malonyl-[acyl-carrier-protein] C-acyltransferase (decarboxylating) (rxn05343_c0), EC 2.3.1.41, 2.3.1.85, 2.3.1.179, 2.3.1.86, 2.3.1.180
   Octanoyl-ACP + Malonyl-acyl-carrierprotein- => CO2 + 3-oxodecanoyl-acp + ACP  (cytosol)
   Genes: bin56_SPAdes_re-assembly_contigs.fa_assembly.RAST.CDS.464_mRNA and bin56_SPAdes_re-assembly_contigs.fa_assembly.RAST.CDS.464

8. fatty-acid--CoA ligase (hexadecenoate), peroxisomal (rxn09450_c0)
   ATP + CoA + hexadecenoate => PPi + AMP + Hexadecenoyl-CoA  (cytosol)

Genes: bin56_SPAdes_re-assembly_contigs.fa_assembly.RAST.CDS.464_mRNA, bin56_SPAdes_re-assembly_contigs.fa_assembly.RAST.CDS.464